16bestgem Ectocarpus sp6 SP: sphingosine and sphingosine-1-phosphate metabolism
Organism: Ectocarpus
4 reactions and 17 genes.

- a sphingosine ceramide + H2O => sphingosine + a fatty acid in the cytosol. N-acylsphingosine amidohydrolase, encoded by Ecto_sp6_S_contig54_13982_1.
- sphingosine + ATP => H+ + sphingosine 1-phosphate + ADP in the cytosol. rxn01411, encoded by (Ecto_sp6_S_contig12_1945_1 and Ecto_sp6_S_contig6_14612_1) or (Ecto_sp6_S_contig11_1234_1) or (Ecto_sp6_S_contig6_14612_1).
- sphingosine 1-phosphate + H2O => sphingosine + phosphate in the cytosol. sphingosine-1-phosphate phosphatase, encoded by Ecto_sp6_S_contig10_546_1.
- palmitate + coenzyme A + ATP => palmitoyl-CoA + diphosphate + AMP in the cytosol. Palmitate:CoA ligase (AMP-forming), encoded by (Ecto_sp6_S_contig27_8135_1) or (Ecto_sp6_S_contig22_6790_1) or (Ecto_sp6_S_contig5_13265_1) or (Ecto_sp6_S_contig35_10490_1) or (Ecto_sp6_S_contig49_12998_1) or (Ecto_sp6_S_contig19_5563_1) or (Ecto_sp6_S_contig46_12697_1) or (Ecto_sp6_S_contig5_13269_1) or (Ecto_sp6_S_contig5_13268_1 and Ecto_sp6_S_contig5_13265_1 and Ecto_sp6_S_contig5_13269_1) or (Ecto_sp6_S_contig7_16180_1) or (Ecto_sp6_S_contig5_13268_1) or (Ecto_sp6_S_contig128_2542_1) or (Ecto_sp6_S_contig29_8551_1) or (Ecto_sp6_S_contig5_13265_1 and Ecto_sp6_S_contig5_13269_1).